One subsystem of NCI_ADR_RES_Zielinski_2017_core (PhysiCelldFBA/dfba_sbml_models), a genome-scale metabolic model of Homo sapiens: 12 reactions and 13 genes.
The model file names no subsystems; reactions are grouped by the subsystem or pathway that their identifiers have in BiGG, VMH, KEGG or MetaCyc, so a group may be only a fragment of its pathway.

reaction | equation | compartment | EC | gene rule | PMID
glutaryl-CoA dehydrogenase (mitochondria) | FAD + Glutaryl-CoA + H+ → Crotonoyl-CoA + CO2 + FADH2 | mitochondrion | 1.3.8.6, 1.3.99.7 | GCDH or GCDH | -
3-hydroxyacyl-CoA dehydratase (3-hydroxybutanoyl-CoA) (mitochondria) | (S)-3-Hydroxybutanoyl-CoA ⇌ Crotonoyl-CoA + H2O | mitochondrion | 4.2.1.150, 4.2.1.17, 4.2.1.55 | AUH or ECHS1 or (HADHA and HADHB) | -
3-hydroxyacyl-CoA dehydrogenase (acetoacetyl-CoA) (mitochondria) | Acetoacetyl-CoA + H+ + NADH ⇌ (S)-3-Hydroxybutanoyl-CoA + NAD+ | mitochondrion | 1.1.1.35 | HSD17B10 or (HADHA and HADHB) or HADH | -
L-Tryptophan:oxygen 2,3-oxidoreductase (decyclizing) | O2 + L-Tryptophan → L-Formylkynurenine | cytosol | 1.13.11.11, 1.13.11.52 | TDO2 | -
N-Formyl-L-kynurenine amidohydrolase | L-Formylkynurenine + H2O → L-Kynurenine + Formate + H+ | cytosol | 3.5.1.9 | - | -
kynurenine 3-monooxygenase | L-Kynurenine + H+ + NADH + O2 → H2O + 3-Hydroxy-L-kynurenine + NAD+ | cytosol | 1.14.13.9 | KMO | -
3-Hydroxy-L-kynurenine hydrolase | H2O + 3-Hydroxy-L-kynurenine → 3-Hydroxyanthranilate + L-Alanine | cytosol | 3.7.1.3 | KYNU | -
3-hydroxyanthranilate 3,4-dioxygenase | 3-Hydroxyanthranilate + O2 → 2-Amino-3-carboxymuconate semialdehyde + H+ | cytosol | 1.13.11.6 | HAAO | -
picolinic acid decarboxylase | 2-Amino-3-carboxymuconate semialdehyde + H+ → 2-Aminomuconate 6-semialdehyde + CO2 | cytosol | 4.1.1.45 | ACMSD | -
aminomuconate-semialdehyde dehydrogenase | 2-Aminomuconate 6-semialdehyde + H2O + NAD+ → 2-Aminomuconate + 2 H+ + NADH | cytosol | 1.2.1.32 | - | -
2-aminomuconate reductase | 2-Aminomuconate + H+ + H2O + NADH → 2-Oxoadipate + NAD+ + Ammonium | cytosol | 1.5.1.- | - | -
2-oxoadipate shuttle (cytosol/mitochondria) | 2-Oxoadipate [cytosol] + 2-Oxoglutarate [mitochondrion] ⇌ 2-Oxoglutarate [cytosol] + 2-Oxoadipate [mitochondrion] | several | - | SLC25A21 | -

Genes: SLC25A21, HAAO, AUH, ECHS1, HADHA, HADHB, GCDH, HSD17B10, HADH, KYNU, KMO, ACMSD, TDO2

Subsystem: Tryptophan metabolism